Gut microbiome atlas model msp_0126: Steroid hormone biosynthesis
Organism: [Ruminococcus] torques (metagenomic species pangenome msp_0126)
4 reactions.
The model file names no subsystems; reactions are grouped by the subsystem or pathway that their identifiers have in BiGG, VMH, KEGG or MetaCyc, so a group may be only a fragment of its pathway.

- H2O + Dehydroepiandrosterone sulfate → Sulfate + H+ + DHA in the cytosol. 3beta-Hydroxyandrost-5-en-17-one 3-sulfate sulfohydrolase (EC 3.1.6.2), no gene assigned.
- Sulfate + Cholesterol ⇌ H2O + Cholesterol sulfate in the cytosol. Cholesterol-sulfate sulfohydrolase (EC 3.1.6.2), no gene assigned.
- Sulfate + Pregnenolone ⇌ H2O + Pregnenolone sulfate in the cytosol. Pregnenolone-sulfate sulfohydrolase (EC 3.1.6.2), no gene assigned.
- H2O + Estrone 3-sulfate → Sulfate + H+ + Estrone in the cytosol. Estrone 3-sulfate sulfohydrolase (EC 3.1.6.1), no gene assigned.